Porphyrin and chlorophyll metabolism in Lactobacillus sakei subsp. sakei (strain 23K)
Subsystem of Path2Models BMID000000140363, a genome-scale metabolic model of Lactobacillus sakei subsp. sakei (strain 23K). It holds 3 reactions and 2 genes.
The model assigns no subsystems; reactions are grouped by the KEGG pathway of their KEGG reaction, so a group may be only a fragment of its pathway. Arrows are two-way because the pipeline did not curate directions.

- ATP + L-glutamate + tRNA(Glu) <-> diphosphate(3-) + AMP + L-glutamyl-tRNA(Glu) in the intracellular. L-glutamate:tRNA(Glu) ligase (AMP-forming) (EC 6.1.1.17, 6.1.1.24), encoded by LSA0290.
- 2 H(+) + dioxygen + coproporphyrinogen III(4-) <-> 2 CO(2) + 2 H2O + protoporphyrinogen(2-) in the intracellular. Coproporphyrinogen:oxygen oxidoreductase(decarboxylating) (EC 1.3.3.3), encoded by LSA1240.
- 2 CO(2) + 2 5'-deoxyadenosine + protoporphyrinogen(2-) + 2 L-methionine zwitterion <-> 2 S-adenosyl-L-methionine + coproporphyrinogen III(4-) in the intracellular. coproporphyrinogen-III:S-adenosyl-L-methionine oxidoreductase(decarboxylating) (EC 1.3.99.22), encoded by LSA1240.